A KEGG organism pathway
Organism: Thiohalocapsa sp. PB-PSB1 (Prokaryotes > Bacteria > other Gammaproteobacteria > Thiohalocapsa) (part 2 of 8)
The steps and any description are KEGG's general ones. This genome's genes are matched to them by orthology.

Reaction sequence 7
Step 8: 1-(5-Phospho-D-ribosyl)-5-amino-4-imidazolecarboxylate <=> 1-(5'-Phosphoribosyl)-5-amino-4-(N-succinocarboxamide)-imidazole. ATP + 1-(5-Phospho-D-ribosyl)-5-amino-4-imidazolecarboxylate + L-Aspartate <=> ADP + Orthophosphate + 1-(5'-Phosphoribosyl)-5-amino-4-(N-succinocarboxamide)-imidazole (R04591, EC 6.3.2.6). Catalysed by phosphoribosylaminoimidazole-succinocarboxamide synthase: N838_07570.
Step 9: 1-(5'-Phosphoribosyl)-5-amino-4-(N-succinocarboxamide)-imidazole <=> 1-(5'-Phosphoribosyl)-5-amino-4-imidazolecarboxamide. 1-(5'-Phosphoribosyl)-5-amino-4-(N-succinocarboxamide)-imidazole <=> Fumarate + 1-(5'-Phosphoribosyl)-5-amino-4-imidazolecarboxamide (R04559, EC 4.3.2.2). Catalysed by adenylosuccinate lyase: purB (N838_32550).
Step 10: 1-(5'-Phosphoribosyl)-5-amino-4-imidazolecarboxamide <=> 1-(5'-Phosphoribosyl)-5-formamido-4-imidazolecarboxamide. 10-Formyltetrahydrofolate + 1-(5'-Phosphoribosyl)-5-amino-4-imidazolecarboxamide <=> Tetrahydrofolate + 1-(5'-Phosphoribosyl)-5-formamido-4-imidazolecarboxamide (R04560, EC 2.1.2.3). Catalysed by phosphoribosylaminoimidazolecarboxamide formyltransferase / IMP cyclohydrolase: purH (N838_16745).
Step 11: 1-(5'-Phosphoribosyl)-5-formamido-4-imidazolecarboxamide <=> IMP. IMP + H2O <=> 1-(5'-Phosphoribosyl)-5-formamido-4-imidazolecarboxamide (R01127, EC 3.5.4.10). Catalysed by phosphoribosylaminoimidazolecarboxamide formyltransferase / IMP cyclohydrolase: purH.

Reaction sequence 8
Step 1: L-Glutamate <=> L-Glutamyl-tRNA(Glu). tRNA(Glu) + L-Glutamate + ATP <=> L-Glutamyl-tRNA(Glu) + Diphosphate + AMP (R05578, EC 6.1.1.17). Catalysed by glutamyl-tRNA synthetase: gltX (N838_27475).
Step 2: L-Glutamyl-tRNA(Glu) <=> (S)-4-Amino-5-oxopentanoate. L-Glutamyl-tRNA(Glu) + NADPH + H+ <=> (S)-4-Amino-5-oxopentanoate + tRNA(Glu) + NADP+ (R04109, EC 1.2.1.70). Catalysed by glutamyl-tRNA reductase: N838_11360.
Step 3: (S)-4-Amino-5-oxopentanoate <=> 5-Aminolevulinate. 5-Aminolevulinate <=> (S)-4-Amino-5-oxopentanoate (R02272, EC 5.4.3.8). Catalysed by glutamate-1-semialdehyde 2,1-aminomutase: N838_24285, hemL (N838_26095), N838_30025.
Step 4: 5-Aminolevulinate <=> Porphobilinogen. 2 5-Aminolevulinate <=> Porphobilinogen + 2 H2O (R00036, EC 4.2.1.24). Catalysed by porphobilinogen synthase: hemB (N838_05600).
Step 5: Porphobilinogen <=> Hydroxymethylbilane. 4 Porphobilinogen + H2O <=> Hydroxymethylbilane + 4 Ammonia (R00084, EC 2.5.1.61). Catalysed by hydroxymethylbilane synthase: hemC (N838_19195).
Step 6: Hydroxymethylbilane <=> Uroporphyrinogen III. Hydroxymethylbilane <=> Uroporphyrinogen III + H2O (R03165, EC 4.2.1.75). Catalysed by uroporphyrinogen-III synthase: N838_19190.
Step 7: Uroporphyrinogen III <=> Coproporphyrinogen III. Uroporphyrinogen III <=> Coproporphyrinogen III + 4 CO2 (R03197, EC 4.1.1.37). Catalysed by uroporphyrinogen decarboxylase: hemE (N838_08100).
Step 8: Coproporphyrinogen III <=> Protoporphyrinogen IX. Coproporphyrinogen III + Oxygen <=> Protoporphyrinogen IX + 2 CO2 + 2 H2O (R03220, EC 1.3.3.3). Catalysed by coproporphyrinogen III oxidase: hemF (N838_06140). Alternatively: Coproporphyrinogen III + 2 S-Adenosyl-L-methionine <=> Protoporphyrinogen IX + 2 CO2 + 2 L-Methionine + 2 5'-Deoxyadenosine (R06895, EC 1.3.98.3). Catalysed by oxygen-independent coproporphyrinogen III oxidase: hemN (N838_12695), N838_16310, hemN (N838_30170).
Step 9: Protoporphyrinogen IX <=> Protoporphyrin. Protoporphyrinogen IX + 3 Oxygen <=> Protoporphyrin + 3 Hydrogen peroxide (R03222, EC 1.3.3.4). Catalysed by protoporphyrinogen/coproporphyrinogen III oxidase: N838_29920.
Step 10: Protoporphyrin <=> Heme. Protoporphyrin + Fe2+ <=> Heme + 2 H+ (R00310, EC 4.98.1.1). Catalysed by protoporphyrin/coproporphyrin ferrochelatase: N838_06965.

Reaction sequence 9
Step 1: alpha-D-Glucose <=> alpha-D-Glucose 6-phosphate. ATP + alpha-D-Glucose <=> ADP + alpha-D-Glucose 6-phosphate (R01786, EC 2.7.1.2). Catalysed by glucokinase: glk (N838_03925).
Step 2: alpha-D-Glucose 6-phosphate <=> D-Fructose 6-phosphate. Reaction R13199 (pgi), as in step 9 of reaction sequence 5.
Step 3: D-Fructose 6-phosphate <=> D-Fructose 1,6-bisphosphate. ATP + D-Fructose 6-phosphate <=> ADP + D-Fructose 1,6-bisphosphate (R00756, EC 2.7.1.11). Catalysed by 6-phosphofructokinase 1: N838_30555; ATP-dependent phosphofructokinase / diphosphate-dependent phosphofructokinase: N838_00220.
Step 4: D-Fructose 1,6-bisphosphate <=> Glycerone phosphate + D-Glyceraldehyde 3-phosphate. Reaction R01068 (N838_17785, fbaA), as in step 5 of reaction sequence 4.
Step 5: Glycerone phosphate <=> D-Glyceraldehyde 3-phosphate. Reaction R01015 (N838_20975), as in step 4 of reaction sequence 4.
Step 6: D-Glyceraldehyde 3-phosphate <=> 3-Phospho-D-glyceroyl phosphate. Reaction R01061 (gap), as in step 3 of reaction sequence 4.
Step 7: 3-Phospho-D-glyceroyl phosphate <=> 3-Phospho-D-glycerate. Reaction R01512 (N838_17795), as in step 2 of reaction sequence 4.
Step 8: 3-Phospho-D-glycerate <=> 2-Phospho-D-glycerate. 2-Phospho-D-glycerate <=> 3-Phospho-D-glycerate (R01518, EC 5.4.2.11, 5.4.2.12). Catalysed by 2,3-bisphosphoglycerate-independent phosphoglycerate mutase: N838_13325, N838_22165; 2,3-bisphosphoglycerate-dependent phosphoglycerate mutase: N838_20125.
Step 9: 2-Phospho-D-glycerate <=> Phosphoenolpyruvate. 2-Phospho-D-glycerate <=> Phosphoenolpyruvate + H2O (R00658, EC 4.2.1.11). Catalysed by enolase 1/2/3: eno (N838_28705).
Step 10: Phosphoenolpyruvate <=> Pyruvate. ATP + Pyruvate <=> ADP + Phosphoenolpyruvate (R00200, EC 2.7.1.40). Catalysed by pyruvate kinase: N838_07045, pyk (N838_17790).

Reaction sequence 10
Step 1: L-Aspartate <=> 4-Phospho-L-aspartate. ATP + L-Aspartate <=> ADP + 4-Phospho-L-aspartate (R00480, EC 2.7.2.4). Catalysed by aspartate kinase: N838_16180.
Step 2: 4-Phospho-L-aspartate <=> L-Aspartate 4-semialdehyde. L-Aspartate 4-semialdehyde + Orthophosphate + NADP+ <=> 4-Phospho-L-aspartate + NADPH + H+ (R02291, EC 1.2.1.11). Catalysed by aspartate-semialdehyde dehydrogenase: asd (N838_17645).
Step 3: L-Aspartate 4-semialdehyde <=> (2S,4S)-4-Hydroxy-2,3,4,5-tetrahydrodipicolinate. L-Aspartate 4-semialdehyde + Pyruvate <=> (2S,4S)-4-Hydroxy-2,3,4,5-tetrahydrodipicolinate + H2O (R10147, EC 4.3.3.7). Catalysed by 4-hydroxy-tetrahydrodipicolinate synthase: N838_10060.
Step 4: (2S,4S)-4-Hydroxy-2,3,4,5-tetrahydrodipicolinate <=> 2,3,4,5-Tetrahydrodipicolinate. 2,3,4,5-Tetrahydrodipicolinate + NAD+ + H2O <=> (2S,4S)-4-Hydroxy-2,3,4,5-tetrahydrodipicolinate + NADH + H+ (R04198, EC 1.17.1.8). Catalysed by 4-hydroxy-tetrahydrodipicolinate reductase: dapB (N838_01315). Alternatively: 2,3,4,5-Tetrahydrodipicolinate + NADP+ + H2O <=> (2S,4S)-4-Hydroxy-2,3,4,5-tetrahydrodipicolinate + NADPH + H+ (R04199, EC 1.17.1.8). Catalysed by 4-hydroxy-tetrahydrodipicolinate reductase: dapB.
Step 5: 2,3,4,5-Tetrahydrodipicolinate <=> N-Succinyl-2-L-amino-6-oxoheptanedioate. Succinyl-CoA + 2,3,4,5-Tetrahydrodipicolinate + H2O <=> CoA + N-Succinyl-2-L-amino-6-oxoheptanedioate (R04365, EC 2.3.1.117). Catalysed by 2,3,4,5-tetrahydropyridine-2,6-dicarboxylate N-succinyltransferase: dapD (N838_13930).
Step 6: N-Succinyl-2-L-amino-6-oxoheptanedioate <=> N-Succinyl-LL-2,6-diaminoheptanedioate. N-Succinyl-LL-2,6-diaminoheptanedioate + 2-Oxoglutarate <=> N-Succinyl-2-L-amino-6-oxoheptanedioate + L-Glutamate (R04475, EC 2.6.1.17). Catalysed by acetylornithine/N-succinyldiaminopimelate aminotransferase: N838_06945; N-succinyldiaminopimelate aminotransferase: dapC (N838_13925).
Step 7: N-Succinyl-LL-2,6-diaminoheptanedioate <=> LL-2,6-Diaminoheptanedioate. N-Succinyl-LL-2,6-diaminoheptanedioate + H2O <=> Succinate + LL-2,6-Diaminoheptanedioate (R02734, EC 3.5.1.18). Catalysed by succinyl-diaminopimelate desuccinylase: dapE (N838_13940).
Step 8: LL-2,6-Diaminoheptanedioate <=> meso-2,6-Diaminoheptanedioate (R02735, EC 5.1.1.7). Catalysed by diaminopimelate epimerase: dapF (N838_06790).
Step 9: meso-2,6-Diaminoheptanedioate <=> L-Lysine. meso-2,6-Diaminoheptanedioate <=> L-Lysine + CO2 (R00451, EC 4.1.1.20). Catalysed by diaminopimelate decarboxylase: lysA (N838_06780).

Reaction sequence 11
Step 1: Cob(II)yrinate a,c diamide <=> Adenosyl cobyrinate a,c diamide. 2 ATP + 2 Cob(II)yrinate a,c diamide + [Reduced NADPH---hemoprotein reductase] <=> 2 Triphosphate + 2 Adenosyl cobyrinate a,c diamide + [Oxidized NADPH---hemoprotein reductase] (R12184, EC 2.5.1.17). Catalysed by cob(I)alamin adenosyltransferase: cobO (N838_09860).
Step 2: Adenosyl cobyrinate a,c diamide <=> Adenosyl cobyrinate hexaamide. Adenosyl cobyrinate a,c diamide + 4 L-Glutamine + 4 ATP + 4 H2O <=> Adenosyl cobyrinate hexaamide + 4 L-Glutamate + 4 Orthophosphate + 4 ADP (R05225, EC 6.3.5.10). Catalysed by adenosylcobyric acid synthase: N838_20130.
Step 3: Adenosyl cobyrinate hexaamide <=> Adenosyl cobinamide. ATP + Adenosyl cobyrinate hexaamide + (R)-1-Aminopropan-2-ol <=> ADP + Orthophosphate + Adenosyl cobinamide (R07302, EC 6.3.1.10). Catalysed by cobalamin biosynthesis protein CobC: N838_20135; adenosylcobinamide-phosphate synthase: cobD (N838_20200).
Step 4: Adenosyl cobinamide <=> Adenosyl cobinamide phosphate. Adenosyl cobinamide + ATP <=> Adenosyl cobinamide phosphate + ADP (R05221, EC 2.7.1.156). Catalysed by adenosylcobinamide kinase / adenosylcobinamide-phosphate guanylyltransferase: cobU (N838_09865). Alternatively: Adenosyl cobinamide + GTP <=> Adenosyl cobinamide phosphate + GDP (R06558, EC 2.7.1.156). Catalysed by adenosylcobinamide kinase / adenosylcobinamide-phosphate guanylyltransferase: cobU.
Alternative to steps 3-4: Adenosyl cobyrinate hexaamide <=> Adenosyl cobinamide phosphate. Adenosyl cobyrinate hexaamide + D-1-Aminopropan-2-ol O-phosphate + ATP <=> Adenosyl cobinamide phosphate + ADP + Orthophosphate (R06529, EC 6.3.1.10). Catalysed by cobalamin biosynthesis protein CobC: N838_20135; adenosylcobinamide-phosphate synthase: cobD.
Step 5: Adenosyl cobinamide phosphate <=> Adenosine-GDP-cobinamide. Adenosyl cobinamide phosphate + GTP <=> Adenosine-GDP-cobinamide + Diphosphate (R05222, EC 2.7.7.62). Catalysed by adenosylcobinamide kinase / adenosylcobinamide-phosphate guanylyltransferase: cobU.
Step 6: New starting compound: Dimethylbenzimidazole <=> N1-(5-Phospho-alpha-D-ribosyl)-5,6-dimethylbenzimidazole. Nicotinate D-ribonucleotide + Dimethylbenzimidazole <=> Nicotinate + N1-(5-Phospho-alpha-D-ribosyl)-5,6-dimethylbenzimidazole + H+ (R04148, EC 2.4.2.21). Catalysed by nicotinate-nucleotide--dimethylbenzimidazole phosphoribosyltransferase: cobT (N838_09870).
Step 7: N1-(5-Phospho-alpha-D-ribosyl)-5,6-dimethylbenzimidazole <=> alpha-Ribazole. N1-(5-Phospho-alpha-D-ribosyl)-5,6-dimethylbenzimidazole + H2O <=> alpha-Ribazole + Orthophosphate (R04594, EC 3.1.3.73). Catalysed by alpha-ribazole phosphatase: N838_05335, N838_09875.
Step 8: Adenosine-GDP-cobinamide + alpha-Ribazole <=> Cobamide coenzyme. Cobamide coenzyme + GMP <=> Adenosine-GDP-cobinamide + alpha-Ribazole (R05223, EC 2.7.8.26). Catalysed by adenosylcobinamide-GDP ribazoletransferase: N838_17335.

Reaction sequence 12
Step 1: Malonyl-[acyl-carrier protein] <=> Malonyl-[acp] methyl ester. S-Adenosyl-L-methionine + Malonyl-[acyl-carrier protein] <=> S-Adenosyl-L-homocysteine + Malonyl-[acp] methyl ester (R09543, EC 2.1.1.197). Catalysed by malonyl-CoA O-methyltransferase: bioC (N838_27625).
Step 2: Malonyl-[acp] methyl ester <=> 3-Ketoglutaryl-[acp] methyl ester. Malonyl-[acp] methyl ester + Malonyl-[acyl-carrier protein] <=> 3-Ketoglutaryl-[acp] methyl ester + CO2 + Acyl-carrier protein (R10115, EC 2.3.1.179, 2.3.1.41). Catalysed by 3-oxoacyl-[acyl-carrier-protein] synthase I: N838_16585; 3-oxoacyl-[acyl-carrier-protein] synthase II: fabF.
Step 3: 3-Ketoglutaryl-[acp] methyl ester <=> 3-Hydroxyglutaryl-[acp] methyl ester. 3-Ketoglutaryl-[acp] methyl ester + NADPH + H+ <=> 3-Hydroxyglutaryl-[acp] methyl ester + NADP+ (R10116, EC 1.1.1.100). Catalysed by 3-oxoacyl-[acyl-carrier protein] reductase: N838_01195, N838_01200, fabG, N838_30015, N838_30020.
Step 4: 3-Hydroxyglutaryl-[acp] methyl ester <=> Enoylglutaryl-[acp] methyl ester. 3-Hydroxyglutaryl-[acp] methyl ester <=> Enoylglutaryl-[acp] methyl ester + H2O (R10117, EC 4.2.1.59). Catalysed by 3-hydroxyacyl-[acyl-carrier-protein] dehydratase: fabZ.
Step 5: Enoylglutaryl-[acp] methyl ester <=> Glutaryl-[acp] methyl ester. Enoylglutaryl-[acp] methyl ester + NADPH + H+ <=> Glutaryl-[acp] methyl ester + NADP+ (R10118, EC 1.3.1.10). Catalysed by enoyl-[acyl-carrier protein] reductase I: N838_16990.
Step 6: Glutaryl-[acp] methyl ester <=> 3-Ketopimeloyl-[acp] methyl ester. Glutaryl-[acp] methyl ester + Malonyl-[acyl-carrier protein] <=> 3-Ketopimeloyl-[acp] methyl ester + CO2 + Acyl-carrier protein (R10119, EC 2.3.1.179, 2.3.1.41). Catalysed by 3-oxoacyl-[acyl-carrier-protein] synthase I: N838_16585; 3-oxoacyl-[acyl-carrier-protein] synthase II: fabF.
Step 7: 3-Ketopimeloyl-[acp] methyl ester <=> 3-Hydroxypimeloyl-[acp] methyl ester. 3-Ketopimeloyl-[acp] methyl ester + NADPH + H+ <=> 3-Hydroxypimeloyl-[acp] methyl ester + NADP+ (R10120, EC 1.1.1.100). Catalysed by 3-oxoacyl-[acyl-carrier protein] reductase: N838_01195, N838_01200, fabG, N838_30015, N838_30020.
Step 8: 3-Hydroxypimeloyl-[acp] methyl ester <=> Enoylpimeloyl-[acp] methyl ester. 3-Hydroxypimeloyl-[acp] methyl ester <=> Enoylpimeloyl-[acp] methyl ester + H2O (R10121, EC 4.2.1.59). Catalysed by 3-hydroxyacyl-[acyl-carrier-protein] dehydratase: fabZ.
Step 9: Enoylpimeloyl-[acp] methyl ester <=> Pimeloyl-[acyl-carrier protein] methyl ester. Enoylpimeloyl-[acp] methyl ester + NADPH + H+ <=> Pimeloyl-[acyl-carrier protein] methyl ester + NADP+ (R10122, EC 1.3.1.10). Catalysed by enoyl-[acyl-carrier protein] reductase I: N838_16990.
Step 10: Pimeloyl-[acyl-carrier protein] methyl ester <=> Pimeloyl-[acyl-carrier protein]. Pimeloyl-[acyl-carrier protein] methyl ester + H2O <=> Pimeloyl-[acyl-carrier protein] + Methanol (R09725, EC 3.1.1.85). Catalysed by pimeloyl-[acyl-carrier protein] methyl ester esterase: bioH (N838_27620).

Reaction sequence 13
Step 1: GTP <=> 2,5-Diamino-6-(5-phospho-D-ribosylamino)pyrimidin-4(3H)-one. GTP + 4 H2O <=> Formate + 2,5-Diamino-6-(5-phospho-D-ribosylamino)pyrimidin-4(3H)-one + 2 Orthophosphate (R00425, EC 3.5.4.25). Catalysed by 3,4-dihydroxy 2-butanone 4-phosphate synthase / GTP cyclohydrolase II: ribB (N838_01435).
Step 2: 2,5-Diamino-6-(5-phospho-D-ribosylamino)pyrimidin-4(3H)-one <=> 5-Amino-6-(5'-phosphoribosylamino)uracil. 2,5-Diamino-6-(5-phospho-D-ribosylamino)pyrimidin-4(3H)-one + H2O <=> 5-Amino-6-(5'-phosphoribosylamino)uracil + Ammonia (R03459, EC 3.5.4.26). Catalysed by diaminohydroxyphosphoribosylaminopyrimidine deaminase / 5-amino-6-(5-phosphoribosylamino)uracil reductase: ribD (N838_21640), N838_22055.
Step 3: 5-Amino-6-(5'-phosphoribosylamino)uracil <=> 5-Amino-6-(5'-phospho-D-ribitylamino)uracil. 5-Amino-6-(5'-phospho-D-ribitylamino)uracil + NADP+ <=> 5-Amino-6-(5'-phosphoribosylamino)uracil + NADPH + H+ (R03458, EC 1.1.1.193). Catalysed by diaminohydroxyphosphoribosylaminopyrimidine deaminase / 5-amino-6-(5-phosphoribosylamino)uracil reductase: ribD, N838_22055.
Step 4: 5-Amino-6-(5'-phospho-D-ribitylamino)uracil <=> 5-Amino-6-(1-D-ribitylamino)uracil. 5-Amino-6-(5'-phospho-D-ribitylamino)uracil + H2O <=> 5-Amino-6-(1-D-ribitylamino)uracil + Orthophosphate (R07280, EC 3.1.3.104). Catalysed by FMN hydrolase / 5-amino-6-(5-phospho-D-ribitylamino)uracil phosphatase: N838_01290.
Step 5: New starting compound: D-Ribulose 5-phosphate <=> L-3,4-Dihydroxybutan-2-one 4-phosphate. D-Ribulose 5-phosphate <=> L-3,4-Dihydroxybutan-2-one 4-phosphate + Formate (R07281, EC 4.1.99.12). Catalysed by 3,4-dihydroxy 2-butanone 4-phosphate synthase / GTP cyclohydrolase II: ribB.
Step 6: 5-Amino-6-(1-D-ribitylamino)uracil + L-3,4-Dihydroxybutan-2-one 4-phosphate <=> 6,7-Dimethyl-8-(D-ribityl)lumazine. 5-Amino-6-(1-D-ribitylamino)uracil + L-3,4-Dihydroxybutan-2-one 4-phosphate <=> 6,7-Dimethyl-8-(D-ribityl)lumazine + 2 H2O + Orthophosphate (R04457, EC 2.5.1.78). Catalysed by 6,7-dimethyl-8-ribityllumazine synthase: ribE (N838_01430).
Step 7: 6,7-Dimethyl-8-(D-ribityl)lumazine <=> Riboflavin. 2 6,7-Dimethyl-8-(D-ribityl)lumazine <=> Riboflavin + 5-Amino-6-(1-D-ribitylamino)uracil (R00066, EC 2.5.1.9). Catalysed by riboflavin synthase: N838_01440.
Step 8: Riboflavin <=> FMN. ATP + Riboflavin <=> ADP + FMN (R00549, EC 2.7.1.26). Catalysed by riboflavin kinase / FMN adenylyltransferase: ribF (N838_24355).
Step 9: FMN <=> FAD. ATP + FMN <=> Diphosphate + FAD (R00161, EC 2.7.7.2). Catalysed by riboflavin kinase / FMN adenylyltransferase: ribF.

Reaction sequence 14
Step 1: Oxaloacetate <=> Phosphoenolpyruvate. GTP + Oxaloacetate <=> GDP + Phosphoenolpyruvate + CO2 (R00431, EC 4.1.1.32). Catalysed by phosphoenolpyruvate carboxykinase (GTP): N838_28665. Alternatively: ITP + Oxaloacetate <=> IDP + Phosphoenolpyruvate + CO2 (R00726, EC 4.1.1.32). Catalysed by phosphoenolpyruvate carboxykinase (GTP): N838_28665.
Step 2: Phosphoenolpyruvate <=> 2-Phospho-D-glycerate. Reaction R00658 (eno), as in step 9 of reaction sequence 9.
Step 3: 2-Phospho-D-glycerate <=> 3-Phospho-D-glycerate. Reaction R01518 (N838_13325, N838_22165, N838_20125), as in step 8 of reaction sequence 9.
Step 4: 3-Phospho-D-glycerate <=> 3-Phospho-D-glyceroyl phosphate. Reaction R01512 (N838_17795), as in step 2 of reaction sequence 4.
Step 5: 3-Phospho-D-glyceroyl phosphate <=> D-Glyceraldehyde 3-phosphate. Reaction R01061 (gap), as in step 3 of reaction sequence 4.
Step 6: D-Glyceraldehyde 3-phosphate <=> Glycerone phosphate. Reaction R01015 (N838_20975), as in step 4 of reaction sequence 4.
Step 7: Glycerone phosphate + D-Glyceraldehyde 3-phosphate <=> D-Fructose 1,6-bisphosphate. Reaction R01068 (N838_17785, fbaA), as in step 5 of reaction sequence 4.
Step 8: D-Fructose 1,6-bisphosphate <=> D-Fructose 6-phosphate. Reaction R00762 (N838_05365), as in step 6 of reaction sequence 4.

Reaction sequence 15
Step 1: D-Glyceraldehyde 3-phosphate + Pyruvate <=> 1-Deoxy-D-xylulose 5-phosphate. Pyruvate + D-Glyceraldehyde 3-phosphate <=> 1-Deoxy-D-xylulose 5-phosphate + CO2 (R05636, EC 2.2.1.7). Catalysed by 1-deoxy-D-xylulose-5-phosphate synthase: dxs (N838_12460).
Step 2: 1-Deoxy-D-xylulose 5-phosphate <=> 2-C-Methyl-D-erythritol 4-phosphate. 2-C-Methyl-D-erythritol 4-phosphate + NADP+ <=> 1-Deoxy-D-xylulose 5-phosphate + NADPH + H+ (R05688, EC 1.1.1.267). Catalysed by 1-deoxy-D-xylulose-5-phosphate reductoisomerase: N838_31565.
Step 3: 2-C-Methyl-D-erythritol 4-phosphate <=> 4-(Cytidine 5'-diphospho)-2-C-methyl-D-erythritol. 2-C-Methyl-D-erythritol 4-phosphate + CTP <=> 4-(Cytidine 5'-diphospho)-2-C-methyl-D-erythritol + Diphosphate (R05633, EC 2.7.7.60). Catalysed by 2-C-methyl-D-erythritol 4-phosphate cytidylyltransferase: N838_28695.
Step 4: 4-(Cytidine 5'-diphospho)-2-C-methyl-D-erythritol <=> 2-Phospho-4-(cytidine 5'-diphospho)-2-C-methyl-D-erythritol. 4-(Cytidine 5'-diphospho)-2-C-methyl-D-erythritol + ATP <=> 2-Phospho-4-(cytidine 5'-diphospho)-2-C-methyl-D-erythritol + ADP (R05634, EC 2.7.1.148). Catalysed by 4-diphosphocytidyl-2-C-methyl-D-erythritol kinase: ispE (N838_11370).
Step 5: 2-Phospho-4-(cytidine 5'-diphospho)-2-C-methyl-D-erythritol <=> 2-C-Methyl-D-erythritol 2,4-cyclodiphosphate. 2-Phospho-4-(cytidine 5'-diphospho)-2-C-methyl-D-erythritol <=> 2-C-Methyl-D-erythritol 2,4-cyclodiphosphate + CMP (R05637, EC 4.6.1.12). Catalysed by 2-C-methyl-D-erythritol 2,4-cyclodiphosphate synthase: ispF (N838_28690).
Step 6: 2-C-Methyl-D-erythritol 2,4-cyclodiphosphate <=> 1-Hydroxy-2-methyl-2-butenyl 4-diphosphate. 2-C-Methyl-D-erythritol 2,4-cyclodiphosphate + 2 Reduced ferredoxin <=> 1-Hydroxy-2-methyl-2-butenyl 4-diphosphate + H2O + 2 Oxidized ferredoxin (R08689, EC 1.17.7.1). Catalysed by (E)-4-hydroxy-3-methylbut-2-enyl-diphosphate synthase: ispG (N838_15010). Alternatively: 1-Hydroxy-2-methyl-2-butenyl 4-diphosphate + H2O + Oxidized flavodoxin <=> 2-C-Methyl-D-erythritol 2,4-cyclodiphosphate + Reduced flavodoxin (R10859, EC 1.17.7.3). Catalysed by (E)-4-hydroxy-3-methylbut-2-enyl-diphosphate synthase: ispG.
Step 7: 1-Hydroxy-2-methyl-2-butenyl 4-diphosphate <=> Isopentenyl diphosphate. 1-Hydroxy-2-methyl-2-butenyl 4-diphosphate + 2 Reduced ferredoxin + 2 H+ <=> Isopentenyl diphosphate + 2 Oxidized ferredoxin + H2O (R05884, EC 1.17.7.4). Catalysed by 4-hydroxy-3-methylbut-2-en-1-yl diphosphate reductase: ispH (N838_11525).
Step 8: Isopentenyl diphosphate <=> Dimethylallyl diphosphate (R01123, EC 5.3.3.2). Catalysed by isopentenyl-diphosphate Delta-isomerase: idi (N838_00435).

Reaction sequence 16
Step 1: ADP <=> dADP. dADP + Thioredoxin disulfide + H2O <=> Thioredoxin + ADP (R02017, EC 1.17.4.1). Catalysed by ribonucleoside-diphosphate reductase alpha chain: N838_07360; ribonucleoside-diphosphate reductase beta chain: N838_07350.
Step 2: dADP <=> dATP. ATP + dADP <=> ADP + dATP (R01137, EC 2.7.4.6). Catalysed by nucleoside-diphosphate kinase: ndk (N838_30250).
Step 3: New starting compound: GDP <=> dGDP. dGDP + Thioredoxin disulfide + H2O <=> GDP + Thioredoxin (R02019, EC 1.17.4.1). Catalysed by ribonucleoside-diphosphate reductase alpha chain: N838_07360; ribonucleoside-diphosphate reductase beta chain: N838_07350.
Step 4: dGDP <=> dGTP. ATP + dGDP <=> ADP + dGTP (R01857, EC 2.7.4.6). Catalysed by nucleoside-diphosphate kinase: ndk.
Step 5: New starting compound: CDP <=> dCDP. dCDP + Thioredoxin disulfide + H2O <=> Thioredoxin + CDP (R02024, EC 1.17.4.1). Catalysed by ribonucleoside-diphosphate reductase alpha chain: N838_07360; ribonucleoside-diphosphate reductase beta chain: N838_07350.
Step 6: dCDP <=> dCTP. ATP + dCDP <=> ADP + dCTP (R02326, EC 2.7.4.6). Catalysed by nucleoside-diphosphate kinase: ndk.
Step 7: New starting compound: UDP <=> dUDP. dUDP + Thioredoxin disulfide + H2O <=> Thioredoxin + UDP (R02018, EC 1.17.4.1). Catalysed by ribonucleoside-diphosphate reductase alpha chain: N838_07360; ribonucleoside-diphosphate reductase beta chain: N838_07350.
Step 8: dUDP <=> dUTP. ATP + dUDP <=> ADP + dUTP (R02331, EC 2.7.4.6). Catalysed by nucleoside-diphosphate kinase: ndk.

Reaction sequence 17
Step 1: L-Glutamyl-tRNA(Glu) <=> (S)-4-Amino-5-oxopentanoate. Reaction R04109 (N838_11360), as in step 2 of reaction sequence 8.
Step 2: (S)-4-Amino-5-oxopentanoate <=> 5-Aminolevulinate. Reaction R02272 (N838_24285, hemL, N838_30025), as in step 3 of reaction sequence 8.
Step 3: 5-Aminolevulinate <=> Porphobilinogen. Reaction R00036 (hemB), as in step 4 of reaction sequence 8.
Step 4: Porphobilinogen <=> Hydroxymethylbilane. Reaction R00084 (hemC), as in step 5 of reaction sequence 8.
Step 5: Hydroxymethylbilane <=> Uroporphyrinogen III. Reaction R03165 (N838_19190), as in step 6 of reaction sequence 8.
Step 6: Uroporphyrinogen III <=> Precorrin 2. 2 S-Adenosyl-L-methionine + Uroporphyrinogen III <=> 2 S-Adenosyl-L-homocysteine + Precorrin 2 (R03194, EC 2.1.1.107). Catalysed by uroporphyrin-III C-methyltransferase / precorrin-2 dehydrogenase / sirohydrochlorin ferrochelatase: cobA (N838_04910).
Step 7: Precorrin 2 <=> Sirohydrochlorin. Precorrin 2 + NAD+ <=> Sirohydrochlorin + NADH + H+ (R03947, EC 1.3.1.76). Catalysed by uroporphyrin-III C-methyltransferase / precorrin-2 dehydrogenase / sirohydrochlorin ferrochelatase: cobA.
Step 8: Sirohydrochlorin <=> Siroheme. Siroheme + 2 H+ <=> Fe2+ + Sirohydrochlorin (R02864, EC 4.99.1.4). Catalysed by uroporphyrin-III C-methyltransferase / precorrin-2 dehydrogenase / sirohydrochlorin ferrochelatase: cobA.

Reaction sequence 18
Step 1: GTP <=> Formamidopyrimidine nucleoside triphosphate. Reaction R00428 (folE, N838_01570), as in step 1 of reaction sequence 3.
Step 2: Formamidopyrimidine nucleoside triphosphate <=> 2,5-Diaminopyrimidine nucleoside triphosphate. Reaction R05046 (folE, N838_01570), as in step 2 of reaction sequence 3.
Step 3: 2,5-Diaminopyrimidine nucleoside triphosphate <=> 2,5-Diamino-6-(5'-triphosphoryl-3',4'-trihydroxy-2'-oxopentyl)-amino-4-oxopyrimidine. Reaction R05048 (folE, N838_01570), as in step 3 of reaction sequence 3.
Step 4: 2,5-Diamino-6-(5'-triphosphoryl-3',4'-trihydroxy-2'-oxopentyl)-amino-4-oxopyrimidine <=> 7,8-Dihydroneopterin 3'-triphosphate. Reaction R04639 (folE, N838_01570), as in step 4 of reaction sequence 3.
Step 5: 7,8-Dihydroneopterin 3'-triphosphate <=> 6-Carboxy-5,6,7,8-tetrahydropterin. 7,8-Dihydroneopterin 3'-triphosphate + H2O <=> 6-Carboxy-5,6,7,8-tetrahydropterin + Acetaldehyde + Triphosphate (R09959, EC 4.1.2.50). Catalysed by 6-pyruvoyltetrahydropterin/6-carboxytetrahydropterin synthase: N838_01205, N838_21995.
Step 6: 6-Carboxy-5,6,7,8-tetrahydropterin <=> 7-Carboxy-7-carbaguanine. 6-Carboxy-5,6,7,8-tetrahydropterin <=> 7-Carboxy-7-carbaguanine + Ammonia (R10002, EC 4.3.99.3). Catalysed by 7-carboxy-7-deazaguanine synthase: queE (N838_18925).
Step 7: 7-Carboxy-7-carbaguanine <=> 7-Cyano-7-carbaguanine. 2 ATP + Ammonia + 7-Carboxy-7-carbaguanine <=> 2 AMP + 2 Diphosphate + 7-Cyano-7-carbaguanine (R09978, EC 6.3.4.20). Catalysed by 7-cyano-7-deazaguanine synthase: queC (N838_17185).
Step 8: 7-Cyano-7-carbaguanine <=> 7-Aminomethyl-7-carbaguanine. 7-Aminomethyl-7-carbaguanine + 2 NADP+ <=> 7-Cyano-7-carbaguanine + 2 NADPH + 2 H+ (R07605, EC 1.7.1.13). Catalysed by 7-cyano-7-deazaguanine reductase: queF (N838_26295).

Reaction sequence 19
Step 1: Phosphoenolpyruvate + D-Erythrose 4-phosphate <=> 2-Dehydro-3-deoxy-D-arabino-heptonate 7-phosphate. Phosphoenolpyruvate + D-Erythrose 4-phosphate + H2O <=> 2-Dehydro-3-deoxy-D-arabino-heptonate 7-phosphate + Orthophosphate (R01826, EC 2.5.1.54). Catalysed by 3-deoxy-7-phosphoheptulonate synthase: N838_14345.
Step 2: 2-Dehydro-3-deoxy-D-arabino-heptonate 7-phosphate <=> 3-Dehydroquinate. 2-Dehydro-3-deoxy-D-arabino-heptonate 7-phosphate <=> 3-Dehydroquinate + Orthophosphate (R03083, EC 4.2.3.4). Catalysed by 3-dehydroquinate synthase: aroB (N838_29635).
Step 3: 3-Dehydroquinate <=> 3-Dehydroshikimate. 3-Dehydroquinate <=> 3-Dehydroshikimate + H2O (R03084, EC 4.2.1.10). Catalysed by 3-dehydroquinate dehydratase II: N838_12800, aroQ (N838_16775).
Step 4: 3-Dehydroshikimate <=> Shikimate. Shikimate + NADP+ <=> 3-Dehydroshikimate + NADPH + H+ (R02413, EC 1.1.1.25). Catalysed by shikimate dehydrogenase: aroE (N838_05605), N838_10585.
Step 5: Shikimate <=> Shikimate 3-phosphate. ATP + Shikimate <=> ADP + Shikimate 3-phosphate (R02412, EC 2.7.1.71). Catalysed by shikimate kinase: aroK (N838_29640).
Step 6: Shikimate 3-phosphate <=> 5-O-(1-Carboxyvinyl)-3-phosphoshikimate. Phosphoenolpyruvate + Shikimate 3-phosphate <=> Orthophosphate + 5-O-(1-Carboxyvinyl)-3-phosphoshikimate (R03460, EC 2.5.1.19). Catalysed by 3-phosphoshikimate 1-carboxyvinyltransferase: aroA (N838_20865).
Step 7: 5-O-(1-Carboxyvinyl)-3-phosphoshikimate <=> Chorismate. 5-O-(1-Carboxyvinyl)-3-phosphoshikimate <=> Chorismate + Orthophosphate (R01714, EC 4.2.3.5). Catalysed by chorismate synthase: aroC (N838_03365).

Reaction sequence 20 (genes listed for only part of it)
Step 1: Acetyl-CoA + Oxaloacetate <=> Citrate. Reaction R00351 (N838_19520, N838_22170, N838_29675), as in step 1 of reaction sequence 2.
Step 2: Citrate <=> cis-Aconitate. Reaction R01325 (acnA), as in step 2 of reaction sequence 2.
Step 3: cis-Aconitate <=> Isocitrate. Reaction R01900 (acnA), as in step 2 of reaction sequence 2.
Step 4: Isocitrate <=> Glyoxylate. Isocitrate <=> Succinate + Glyoxylate (R00479, EC 4.1.3.1). Catalysed by isocitrate/methylisocitrate lyase: aceA (N838_11745).
Step 5: Acetyl-CoA + Glyoxylate <=> (S)-Malate. (S)-Malate + CoA <=> Acetyl-CoA + H2O + Glyoxylate (R00472, EC 2.3.3.9). Catalysed by malate synthase: N838_01470. Alternatively: L-Malyl-CoA <=> Acetyl-CoA + Glyoxylate (R00473, EC 4.1.3.24). Catalysed by malyl-CoA/(S)-citramalyl-CoA lyase: N838_00825. Then: L-Malyl-CoA + H2O <=> (S)-Malate + CoA (R10612). No gene is listed for this reaction.
Step 6: (S)-Malate <=> Oxaloacetate. Reaction R00342 (N838_05590), as in step 10 of reaction sequence 2.

Name of this pathway: Metabolic pathways - Thiohalocapsa sp. PB-PSB1
KEGG pathway thip01100
